Transport, periplasmatic in Salmonella enterica subsp enterica serovar Enteritidis str CDC 2010K 0968 (part 1 of 2)
Subsystem of AGORA2 Salmonella enterica subsp enterica serovar Enteritidis str CDC 2010K 0968, a genome-scale metabolic model of Salmonella enterica subsp enterica serovar Enteritidis str CDC 2010K 0968, version 2.01. It holds 406 reactions.

1. (S)-propane-1,2-diol diffusion extracellular to periplasm (12PPD_Stex)
   (S)-propane-1,2-diol [extracellular space] <=> (S)-propane-1,2-diol [periplasm]

2. S-Propane-1,2-diol facilitated transport, periplasmatic (12PPDtpp)
   (S)-propane-1,2-diol [periplasm] <=> (S)-propane-1,2-diol [cytosol]

3. 1,5-Diaminopentane diffusion extracellular to periplasm (15DAPtex)
   1,5-Diaminopentane [extracellular space] <=> 1,5-Diaminopentane [periplasm]

4. Lysine/Cadaverine antiporter, periplasmatic (CADVtpp)
   1,5-Diaminopentane [cytosol] + H+ [periplasm] + L-lysine [periplasm] <=> 1,5-Diaminopentane [periplasm] + H+ [cytosol] + L-lysine [cytosol]

5. L-lysine reversible transport via proton symport, periplasmatic (LYSt2rpp)
   H+ [periplasm] + L-lysine [periplasm] <=> H+ [cytosol] + L-lysine [cytosol]

6. L-lysine transport out via proton antiport (cytoplasm to extracellular), periplasmatic (LYSt3pp)
   H+ [periplasm] + L-lysine [cytosol] => H+ [cytosol] + L-lysine [periplasm]

7. L-lysine diffusion extracellular to periplasm (LYS_Ltex)
   L-lysine [extracellular space] <=> L-lysine [periplasm]

8. 1,5-Diaminopentane (cadaverine) export, periplasmatic (15DAPtpp)
   1,5-Diaminopentane [cytosol] => 1,5-Diaminopentane [periplasm]

9. 2-Dehydro-3-deoxy-D-gluconate diffusion extracellular to periplasm (2DDGLCNtex)
   2-Dehydro-3-deoxy-D-gluconate [extracellular space] <=> 2-Dehydro-3-deoxy-D-gluconate [periplasm]

10. 2-dehydro-3-deoxy-D-gluconate transport via proton symport, reversible, periplasmatic (DDGLCNt2rpp)
   2-Dehydro-3-deoxy-D-gluconate [periplasm] + H+ [periplasm] <=> 2-Dehydro-3-deoxy-D-gluconate [cytosol] + H+ [cytosol]

11. 2-Demethylmenaquinone 8 diffusion extracellular to periplasm (2DMMQ8tex)
   2-Demethylmenaquinone 8 [extracellular space] <=> 2-Demethylmenaquinone 8 [periplasm]

12. 2-Demethylmenaquinone 8 uptake via ABC transporter, periplasmatic (2DMMQ8abcpp)
   2-Demethylmenaquinone 8 [periplasm] + ATP [cytosol] + H2O [cytosol] => 2-Demethylmenaquinone 8 [cytosol] + ADP [cytosol] + H+ [cytosol] + phosphate [cytosol]

13. (3,4-dihydroxyphenyl)acetate diffusion extracellular to periplasm (34DHPHAtex)
   (3,4-dihydroxyphenyl)acetate [extracellular space] <=> (3,4-dihydroxyphenyl)acetate [periplasm]

14. (3,4-dihydroxyphenyl)acetate transport in via proton symport reversible, periplasmatic (34DHPHAt2rpp)
   (3,4-dihydroxyphenyl)acetate [periplasm] + H+ [periplasm] <=> (3,4-dihydroxyphenyl)acetate [cytosol] + H+ [cytosol]

15. L-dopa diffusion extracellular to periplasm (34DHPHEtex)
   L-dopa [extracellular space] <=> L-dopa [periplasm]

16. L-Dopa/Dopamine antiport, periplasmatic (DOPA34DHPHEtpp)
   L-dopa [periplasm] + Dopamine [cytosol] <=> L-dopa [cytosol] + Dopamine [periplasm]

17. Dopamine diffusion extracellular to periplasm (DOPAtex)
   Dopamine [extracellular space] <=> Dopamine [periplasm]

18. 3-Hydroxyphenylacetate diffusion extracellular to periplasm (3HPHACtex)
   3-Hydroxyphenylacetate [extracellular space] <=> 3-Hydroxyphenylacetate [periplasm]

19. 3-Hydroxyphenylacetate transport in via proton symport reversible, periplasmatic (33HPHACt2rpp)
   3-Hydroxyphenylacetate [periplasm] + H+ [periplasm] <=> 3-Hydroxyphenylacetate [cytosol] + H+ [cytosol]

20. 4-Aminobutanoate diffusion extracellular to periplasm (4ABUTtex)
   4-Aminobutanoate [extracellular space] <=> 4-Aminobutanoate [periplasm]

21. Transport of 4-Aminobutyrate  via Proton Symport, Reversible, periplasmatic (ABUTt2rpp)
   4-Aminobutanoate [periplasm] + H+ [periplasm] <=> 4-Aminobutanoate [cytosol] + H+ [cytosol]

22. 5-aminosalicylic acid (Mesalamine) diffusion extracellular to periplasm (5ASAtex)
   5-Aminosalicylic Acid (Mesalamine) [extracellular space] <=> 5-Aminosalicylic Acid (Mesalamine) [periplasm]

23. 5-aminosalicylic acid permease, periplasmatic (5ASAppp)
   5-Aminosalicylic Acid (Mesalamine) [periplasm] <=> 5-Aminosalicylic Acid (Mesalamine) [cytosol]

24. 5-Fluorouracil diffusion extracellular to periplasm (5FURAtex)
   5-Fluorouracil [extracellular space] <=> 5-Fluorouracil [periplasm]

25. 5-Fluorouracil transport via Faciliated Diffusion, periplasmatic (5FURAtpp)
   5-Fluorouracil [periplasm] <=> 5-Fluorouracil [cytosol]

26. 7-Aminoclonazepam diffusion extracellular to periplasm (7A_CZPtex)
   7-Aminoclonazepam [extracellular space] <=> 7-Aminoclonazepam [periplasm]

27. N-Acetyl-5-Aminosalicylic Acid permease, periplasmatic (AC5ASAppp)
   N-Acetyl-5-Aminosalicylic Acid [cytosol] <=> N-Acetyl-5-Aminosalicylic Acid [periplasm]

28. N-Acetyl-5-Aminosalicylic Acid diffusion extracellular to periplasm (AC5ASAtex)
   N-Acetyl-5-Aminosalicylic Acid [extracellular space] <=> N-Acetyl-5-Aminosalicylic Acid [periplasm]

29. acetaldehyde diffusion extracellular to periplasm (ACALDtex)
   Acetaldehyde [extracellular space] <=> Acetaldehyde [periplasm]

30. Acetaldehyde Reversible Transport, periplasmatic (ACALDtpp)
   Acetaldehyde [periplasm] <=> Acetaldehyde [cytosol]

31. N-acetyl-D-glucosamine diffusion extracellular to periplasm (ACGAMtex)
   N-acetyl-D-glucosamine [extracellular space] <=> N-acetyl-D-glucosamine [periplasm]

32. N-acetylglucosamine transport via proton symport irreversible, periplasmatic (ACGAMt2pp)
   N-acetyl-D-glucosamine [periplasm] + H+ [periplasm] => N-acetyl-D-glucosamine [cytosol] + H+ [cytosol]

33. N-Acetyl-D-glucosamine transport via PEP:Pyr PTS, periplasmatic (ACGAptspp)
   N-acetyl-D-glucosamine [periplasm] + Phosphoenolpyruvate [cytosol] => N-acetyl-D-glucosamine 6-phosphate(2-) [cytosol] + Pyruvate [cytosol]

34. Transport of Pyruvate Reversible via Proton Symport, periplasmatic (PYRt2rpp)
   H+ [periplasm] + Pyruvate [periplasm] <=> H+ [cytosol] + Pyruvate [cytosol]

35. N-Acetylisoniazid permease, periplasmatic (ACISNZDppp)
   N-Acetylisoniazid [cytosol] <=> N-Acetylisoniazid [periplasm]

36. N-Acetylisoniazid diffusion extracellular to periplasm (ACISNZDtex)
   N-Acetylisoniazid [extracellular space] <=> N-Acetylisoniazid [periplasm]

37. N-acetylneuraminate diffusion extracellular to periplasm (ACNAMtex)
   N-acetylneuraminate [extracellular space] <=> N-acetylneuraminate [periplasm]

38. N-acetylneuraminic acid uptake via ABC transporter, periplasmatic (ACNAMabcpp)
   N-acetylneuraminate [periplasm] + ATP [cytosol] + H2O [cytosol] => N-acetylneuraminate [cytosol] + ADP [cytosol] + H+ [cytosol] + phosphate [cytosol]

39. acetate diffusion extracellular to periplasm (ACtex)
   Acetate [extracellular space] <=> Acetate [periplasm]

40. acetate transporter, periplasmatic (ACtrpp)
   Acetate [periplasm] <=> Acetate [cytosol]

41. Adenine diffusion extracellular to periplasm (ADEtex)
   Adenine [extracellular space] <=> Adenine [periplasm]

42. Adenosylcobalamin diffusion extracellular to periplasm (ADOCBLtex)
   Adenosylcobalamin [extracellular space] <=> Adenosylcobalamin [periplasm]

43. Adenosylcobalamin transport via ABC system, periplasmatic (ADOCBLabcpp)
   Adenosylcobalamin [periplasm] + ATP [cytosol] + H2O [cytosol] => Adenosylcobalamin [cytosol] + ADP [cytosol] + H+ [cytosol] + phosphate [cytosol]

44. Release of B12 by SIMPle Diffusion, periplasmatic (CBLTDepp)
   Adenosylcobalamin [cytosol] => Adenosylcobalamin [periplasm]

45. 2-Oxoglutarate diffusion extracellular to periplasm (AKGtex)
   2-Oxoglutarate [extracellular space] <=> 2-Oxoglutarate [periplasm]

46. 2-oxoglutarate reversible transport via symport, periplasmatic (AKGt2rpp)
   2-Oxoglutarate [periplasm] + H+ [periplasm] <=> 2-Oxoglutarate [cytosol] + H+ [cytosol]

47. L-alanyl-L-aspartate diffusion extracellular to periplasm (ALAASPtex)
   L-alanyl-L-aspartate [extracellular space] <=> L-alanyl-L-aspartate [periplasm]

48. L-alanyl-L-aspartate transport via ABC system, periplasmatic (ALAASPabcpp)
   L-alanyl-L-aspartate [periplasm] + ATP [cytosol] + H2O [cytosol] => ADP [cytosol] + L-alanyl-L-aspartate [cytosol] + H+ [cytosol] + phosphate [cytosol]

49. L-alanyl-L-glutamine diffusion extracellular to periplasm (ALAGLNtex)
   L-alanyl-L-glutamine [extracellular space] <=> L-alanyl-L-glutamine [periplasm]

50. L-alanyl-L-glutamine transport via ABC system, periplasmatic (ALAGLNabcpp)
   L-alanyl-L-glutamine [periplasm] + ATP [cytosol] + H2O [cytosol] => ADP [cytosol] + L-alanyl-L-glutamine [cytosol] + H+ [cytosol] + phosphate [cytosol]

51. L-alanyl-L-glutamate diffusion extracellular to periplasm (ALAGLUtex)
   L-alanyl-L-glutamate [extracellular space] <=> L-alanyl-L-glutamate [periplasm]

52. L-alanyl-L-glutamate transport via ABC system, periplasmatic (ALAGLUabcpp)
   L-alanyl-L-glutamate [periplasm] + ATP [cytosol] + H2O [cytosol] => ADP [cytosol] + L-alanyl-L-glutamate [cytosol] + H+ [cytosol] + phosphate [cytosol]

53. L-alanylglycine diffusion extracellular to periplasm (ALAGLYtex)
   L-alanylglycine [extracellular space] <=> L-alanylglycine [periplasm]

54. L-alanylglycine transport via ABC system, periplasmatic (ALAGLYabcpp)
   L-alanylglycine [periplasm] + ATP [cytosol] + H2O [cytosol] => ADP [cytosol] + L-alanylglycine [cytosol] + H+ [cytosol] + phosphate [cytosol]

55. L-alanyl-L-histidine diffusion extracellular to periplasm (ALAHIStex)
   L-alanyl-L-histidine [extracellular space] <=> L-alanyl-L-histidine [periplasm]

56. L-alanyl-L-histidine transport via ABC system, periplasmatic (ALAHISabcpp)
   L-alanyl-L-histidine [periplasm] + ATP [cytosol] + H2O [cytosol] => ADP [cytosol] + L-alanyl-L-histidine [cytosol] + H+ [cytosol] + phosphate [cytosol]

57. L-alanyl-L-leucine diffusion extracellular to periplasm (ALALEUtex)
   L-alanyl-L-leucine [extracellular space] <=> L-alanyl-L-leucine [periplasm]

58. L-alanyl-L-leucine transport via ABC system, periplasmatic (ALALEUabcpp)
   L-alanyl-L-leucine [periplasm] + ATP [cytosol] + H2O [cytosol] => ADP [cytosol] + L-alanyl-L-leucine [cytosol] + H+ [cytosol] + phosphate [cytosol]

59. L-alanyl-L-threonine diffusion extracellular to periplasm (ALATHRtex)
   L-alanyl-L-threonine [extracellular space] <=> L-alanyl-L-threonine [periplasm]

60. L-alanyl-L-threonine transport via ABC system, periplasmatic (ALATHRabcpp)
   L-alanyl-L-threonine [periplasm] + ATP [cytosol] + H2O [cytosol] => ADP [cytosol] + L-alanyl-L-threonine [cytosol] + H+ [cytosol] + phosphate [cytosol]

61. D-alanine diffusion extracellular to periplasm (ALA_Dtex)
   D-alanine [extracellular space] <=> D-alanine [periplasm]

62. D-Alanine Transport via Proton Symport, periplasmatic (DALAt2rpp)
   D-alanine [periplasm] + H+ [periplasm] <=> D-alanine [cytosol] + H+ [cytosol]

63. L-alanine diffusion extracellular to periplasm (ALA_Ltex)
   L-alanine [extracellular space] <=> L-alanine [periplasm]

64. Transport of Alanine via Pat4, periplasmatic (ALAPAT4tepp)
   L-alanine [periplasm] <=> L-alanine [cytosol]

65. L-alanine transport in via proton symport, periplasmatic (ALAt2pp)
   L-alanine [periplasm] + H+ [periplasm] => L-alanine [cytosol] + H+ [cytosol]

66. Allantoin diffusion extracellular to periplasm (ALLTNtex)
   Allantoin [extracellular space] <=> Allantoin [periplasm]

67. Allatoin transport in via proton symport, periplasmatic (ALLTNt2rpp)
   Allantoin [periplasm] + H+ [periplasm] <=> Allantoin [cytosol] + H+ [cytosol]

68. 7-Amino Nitrozepam diffusion extracellular to periplasm (ANZPtex)
   7-Amino Nitrozepam [extracellular space] <=> 7-Amino Nitrozepam [periplasm]

69. L-arabinose diffusion extracellular to periplasm (ARAB_Ltex)
   L-arabinose [extracellular space] <=> L-arabinose [periplasm]

70. L-arabinose transport via ABC system, periplasmatic (ARBabcpp), EC 3.6.3.17
   L-arabinose [periplasm] + ATP [cytosol] + H2O [cytosol] => ADP [cytosol] + L-arabinose [cytosol] + H+ [cytosol] + phosphate [cytosol]

71. Arbutin diffusion extracellular to periplasm (ARBTtex)
   Arbutin [extracellular space] <=> Arbutin [periplasm]

72. arbutin transport via PEP:Pyr PTS, periplasmatic (ARBTptspp)
   Arbutin [periplasm] + Phosphoenolpyruvate [cytosol] => Arbutin 6-phosphate [cytosol] + Pyruvate [cytosol]

73. L-arginine diffusion extracellular to periplasm (ARG_Ltex)
   L-arginine [extracellular space] <=> L-arginine [periplasm]

74. Y+Lat2 Utilized Transport, periplasmatic (r1667pp)
   L-arginine [periplasm] + Ornithine [cytosol] <=> L-arginine [cytosol] + Ornithine [periplasm]

75. ornithine transport via ABC system, periplasmatic (ORNabcpp), EC 3.6.3.21
   ATP [cytosol] + H2O [cytosol] + Ornithine [periplasm] => ADP [cytosol] + H+ [cytosol] + Ornithine [cytosol] + phosphate [cytosol]

76. orntithine reversible transport in via proton symport, periplasmatic (ORNt2rpp)
   H+ [periplasm] + Ornithine [periplasm] <=> H+ [cytosol] + Ornithine [cytosol]

77. putrescine/ornithine antiporter, periplasmatic (PTRCORNt7pp)
   Ornithine [cytosol] + Putrescine [periplasm] <=> Ornithine [periplasm] + Putrescine [cytosol]

78. Ornithine diffusion extracellular to periplasm (ORNtex)
   Ornithine [extracellular space] <=> Ornithine [periplasm]

79. L-aspartate diffusion extracellular to periplasm (ASP_Ltex)
   L-aspartate [extracellular space] <=> L-aspartate [periplasm]

80. L-aspartate transport via ABC system, periplasmatic (ASPabcpp), EC 3.6.3.21
   L-aspartate [periplasm] + ATP [cytosol] + H2O [cytosol] => ADP [cytosol] + L-aspartate [cytosol] + H+ [cytosol] + phosphate [cytosol]

81. Aspartate transport via proton symport (2 H) irreversible, periplasmatic (ASPt2_2ipp)
   L-aspartate [periplasm] + 2 H+ [periplasm] => L-aspartate [cytosol] + 2 H+ [cytosol]

82. L-asparate transport via proton symport (3 H), periplasmatic (ASPt2_3pp)
   L-aspartate [periplasm] + 3 H+ [periplasm] => L-aspartate [cytosol] + 3 H+ [cytosol]

83. (R)-3-hydroxybutyrate diffusion extracellular to periplasm (BHBtex)
   (R)-3-hydroxybutyrate [extracellular space] <=> (R)-3-hydroxybutyrate [periplasm]

84. Transport of (R)-3-hydroxybutanoate [extraorganism-cytosol](passive), periplasmatic (BHBtppp)
   (R)-3-hydroxybutyrate [periplasm] <=> (R)-3-hydroxybutyrate [cytosol]

85. Benzamide transport via proton symport, periplasm (BZAMt2rpp)
   Benzamide [periplasm] + H+ [periplasm] <=> Benzamide [cytosol] + H+ [cytosol]

86. beta-glucuronidase reaction product export Benzoate, periplasmatic (BZtepp)
   benzoate [cytosol] => benzoate [periplasm]

87. benzoate diffusion extracellular to periplasm (BZtex)
   benzoate [extracellular space] <=> benzoate [periplasm]

88. calcium(2+) diffusion extracellular to periplasm (CA2tex), EC 3.6.3.8
   calcium(2+) [extracellular space] <=> calcium(2+) [periplasm]

89. Calcium transport via proton antiport, irreversible, periplasmatic (CAt4ipp)
   calcium(2+) [periplasm] + H+ [cytosol] => calcium(2+) [cytosol] + H+ [periplasm]

90. Cob(I)alamin diffusion extracellular to periplasm (CBL1tex)
   Cob(I)alamin [extracellular space] <=> Cob(I)alamin [periplasm]

91. Cob(1)alamin transport via ABC system, periplasmatic (CBL1abcpp), EC 3.6.3.33
   ATP [cytosol] + Cob(I)alamin [periplasm] + H2O [cytosol] => ADP [cytosol] + Cob(I)alamin [cytosol] + H+ [cytosol] + phosphate [cytosol]

92. Cobalamin secretion, periplasmatic (CBl1tepp)
   Cob(I)alamin [cytosol] => Cob(I)alamin [periplasm]

93. Cob(II)alamin diffusion extracellular to periplasm (CBL2tex)
   Cob(II)alamin [extracellular space] <=> Cob(II)alamin [periplasm]

94. Cob(II)alamin transport via ABC system, periplasmatic (CBL2abcpp)
   ATP [cytosol] + Cob(II)alamin [periplasm] + H2O [cytosol] => ADP [cytosol] + Cob(II)alamin [cytosol] + H+ [cytosol] + phosphate [cytosol]

95. cadmium transport out via ABC system, periplasmatic (CD2abc1pp)
   ATP [cytosol] + Cadmium [cytosol] + H2O [cytosol] => ADP [cytosol] + Cadmium [periplasm] + H+ [cytosol] + phosphate [cytosol]

96. Cadmium diffusion extracellular to periplasm (CD2tex)
   Cadmium [extracellular space] <=> Cadmium [periplasm]

97. L-cysteinylglycine diffusion extracellular to periplasm (CGLYtex)
   L-cysteinylglycine [extracellular space] <=> L-cysteinylglycine [periplasm]

98. L-cysteinylglycine transport via ABC system, periplasmatic (CGLYabcpp)
   ATP [cytosol] + L-cysteinylglycine [periplasm] + H2O [cytosol] => ADP [cytosol] + L-cysteinylglycine [cytosol] + H+ [cytosol] + phosphate [cytosol]

99. Chloramphenicol diffusion extracellular to periplasm (CHLPHNCLtex)
   Chloramphenicol [extracellular space] <=> Chloramphenicol [periplasm]

100. Citrate diffusion extracellular to periplasm (CITtex)
   Citrate [extracellular space] <=> Citrate [periplasm]

101. citrate transport in via proton symport, periplasmatic (CITt2pp)
   Citrate [periplasm] + H+ [periplasm] => Citrate [cytosol] + H+ [cytosol]

102. Citrate transport via succinate antiport, periplasmatic (CITt7pp)
   Citrate [periplasm] + Succinate [cytosol] <=> Citrate [cytosol] + Succinate [periplasm]

103. succinate transport via proton symport (2 H), periplasmatic (SUCCt2_2pp)
   2 H+ [periplasm] + Succinate [periplasm] => 2 H+ [cytosol] + Succinate [cytosol]

104. Succinate transport via diffusion, periplasmatic (SUCCtpp)
   Succinate [cytosol] <=> Succinate [periplasm]

105. Succintate transport via proton symport (3 H), periplasmatic (SUCCt2_3pp)
   3 H+ [periplasm] + Succinate [periplasm] => 3 H+ [cytosol] + Succinate [cytosol]

106. Succinate diffusion extracellular to periplasm (SUCCtex)
   Succinate [extracellular space] <=> Succinate [periplasm]

107. Chloride diffusion extracellular to periplasm (CLtex)
   Chloride [extracellular space] <=> Chloride [periplasm]

108. Major Facilitator(MFS) TCDB:2.A.1.14.6, periplasmatic (r2137pp)
   Chloride [periplasm] <=> Chloride [cytosol]

109. carbon dioxide diffusion extracellular to periplasm (CO2tex)
   CO2 [extracellular space] <=> CO2 [periplasm]

110. CO2 Transporter via Diffusion, periplasmatic (CO2tpp)
   CO2 [periplasm] <=> CO2 [cytosol]

111. Co2+ diffusion extracellular to periplasm (COBALT2tex)
   Co2+ [extracellular space] <=> Co2+ [periplasm]

112. cobalt transport in/out via permease (no H+), periplasmatic (COBALTt5pp)
   Co2+ [cytosol] <=> Co2+ [periplasm]

113. L-Carnitine diffusion extracellular to periplasm (CRNtex)
   L-Carnitine [extracellular space] <=> L-Carnitine [periplasm]

114. Carnitine/butyrobetaine antiporter, periplasmatic (CRNt7pp)
   L-Carnitine [periplasm] + gamma-butyrobetaine [cytosol] <=> L-Carnitine [cytosol] + gamma-butyrobetaine [periplasm]

115. gamma-butyrobetaine diffusion extracellular to periplasm (GBBTNtex)
   gamma-butyrobetaine [extracellular space] <=> gamma-butyrobetaine [periplasm]

116. cytosine diffusion extracellular to periplasm (CSNtex)
   cytosine [extracellular space] <=> cytosine [periplasm]

117. cytosine transport in via proton symport, periplasmatic (CSNt2pp)
   cytosine [periplasm] + H+ [periplasm] => cytosine [cytosol] + H+ [cytosol]

118. crotonobetaine diffusion extracellular to periplasm (CTBTtex)
   crotonobetaine [extracellular space] <=> crotonobetaine [periplasm]

119. Crotonobetaine transport, periplasmatic (CTBTtpp)
   crotonobetaine [cytosol] => crotonobetaine [periplasm]

120. Cu2+ diffusion extracellular to periplasm (CU2tex)
   Cu2+ [extracellular space] <=> Cu2+ [periplasm]

121. Copper transport via ABC system, periplasmatic (Cuabcpp)
   ATP [cytosol] + Cu2+ [periplasm] + H2O [cytosol] => ADP [cytosol] + Cu2+ [cytosol] + H+ [cytosol] + phosphate [cytosol]

122. Copper export via ATPase, periplasmatic (Cut1pp)
   ATP [cytosol] + Cu2+ [cytosol] + H2O [cytosol] => ADP [cytosol] + Cu2+ [periplasm] + H+ [cytosol] + phosphate [cytosol]

123. L-cysteine diffusion extracellular to periplasm (CYS_Ltex)
   L-cysteine [extracellular space] <=> L-cysteine [periplasm]

124. L-cysteine reversible transport via proton symport, periplasmatic (CYSt2rpp)
   L-cysteine [periplasm] + H+ [periplasm] <=> L-cysteine [cytosol] + H+ [cytosol]

125. Clonazepam diffusion extracellular to periplasm (CZPtex)
   Clonazepam [extracellular space] <=> Clonazepam [periplasm]

126. Gemcitabine diffusion extracellular to periplasm (DFDCYTDtex)
   Gemcitabine [extracellular space] <=> Gemcitabine [periplasm]

127. Cytidine Deaminase (Gemcitabine), periplasmatic (DFDCYTDDepp)
   Gemcitabine + H2O + H+ => 2,2-Difluorodeoxyuridine + Ammonium  (periplasm)

128. 2,2-Difluorodeoxyuridine diffusion extracellular to periplasm (DFDURItex)
   2,2-Difluorodeoxyuridine [extracellular space] <=> 2,2-Difluorodeoxyuridine [periplasm]

129. Dimethyl sulfoxide diffusion extracellular to periplasm (DMSOtex)
   Dimethyl sulfoxide [extracellular space] <=> Dimethyl sulfoxide [periplasm]

130. Dimethyl sulfide diffusion extracellular to periplasm (DMStex)
   Dimethyl sulfide [extracellular space] <=> Dimethyl sulfide [periplasm]

131. 2-deoxy-D-ribose diffusion extracellular to periplasm (DRIBtex)
   2-deoxy-D-ribose [extracellular space] <=> 2-deoxy-D-ribose [periplasm]

132. Deoxyribose transport via ABC system, periplasmatic (DRIBabcpp)
   ATP [cytosol] + 2-deoxy-D-ribose [periplasm] + H2O [cytosol] => ADP [cytosol] + 2-deoxy-D-ribose [cytosol] + H+ [cytosol] + phosphate [cytosol]

133. etha[c] diffusion extracellular to periplasm (ETHAtex)
   Ethanolamine [extracellular space] <=> Ethanolamine [periplasm]

134. Ethanolamine transport in via proton symport, periplasmatic (ETHAt2pp)
   Ethanolamine [periplasm] + H+ [periplasm] => Ethanolamine [cytosol] + H+ [cytosol]

135. ethanol diffusion extracellular to periplasm (ETOHtex)
   Ethanol [extracellular space] <=> Ethanol [periplasm]

136. ethanol reversible transport via proton symport, periplasmatic (ETOHt2rpp)
   Ethanol [periplasm] + H+ [periplasm] <=> Ethanol [cytosol] + H+ [cytosol]

137. 5-Fluorocytosine diffusion extracellular to periplasm (FCSNtex)
   5-Fluorocytosine [extracellular space] <=> 5-Fluorocytosine [periplasm]

138. 5-fluorocytosine transport via Faciliated Diffusion, periplasmatic (FCSNtpp)
   5-Fluorocytosine [periplasm] <=> 5-Fluorocytosine [cytosol]

139. Fe2+ diffusion extracellular to periplasm (FE2tex)
   Fe2+ [extracellular space] <=> Fe2+ [periplasm]

140. iron (II) transport via ABC system, periplasmatic (FE2abcpp)
   ATP [cytosol] + Fe2+ [periplasm] + H2O [cytosol] => ADP [cytosol] + Fe2+ [cytosol] + H+ [cytosol] + phosphate [cytosol]

141. Fe3+ diffusion extracellular to periplasm (FE3tex)
   Fe3+ [extracellular space] <=> Fe3+ [periplasm]

142. iron (III) transport via ABC system, periplasmatic (FE3abcpp), EC 3.6.3.30
   ATP [cytosol] + Fe3+ [periplasm] + H2O [cytosol] => ADP [cytosol] + Fe3+ [cytosol] + H+ [cytosol] + phosphate [cytosol]

143. Ferrichrome diffusion extracellular to periplasm (FECRMtex)
   Ferrichrome [extracellular space] <=> Ferrichrome [periplasm]

144. Ferrichrome transport via ABC module, periplasmatic (FECRMabcpp), EC 3.6.3.34
   ATP [cytosol] + Ferrichrome [periplasm] + H2O [cytosol] => ADP [cytosol] + Ferrichrome [cytosol] + H+ [cytosol] + phosphate [cytosol]

145. Formate diffusion extracellular to periplasm (FORtex)
   Formate [extracellular space] <=> Formate [periplasm]

146. formate transport in via proton symport, periplasmatic (FORt2rpp)
   Formate [periplasm] + H+ [periplasm] <=> Formate [cytosol] + H+ [cytosol]

147. D-Fructose diffusion extracellular to periplasm (FRUtex)
   D-Fructose [extracellular space] <=> D-Fructose [periplasm]

148. D-fructose transport via PEP:Pyr PTS, periplasmatic (FRUptspp)
   D-Fructose [periplasm] + Phosphoenolpyruvate [cytosol] => D-Fructose 1-phosphate [cytosol] + Pyruvate [cytosol]

149. L-Fucose 1-phosphate diffusion extracellular to periplasm (FUC1P_Ltex)
   L-Fucose 1-phosphate [extracellular space] <=> L-Fucose 1-phosphate [periplasm]

150. Fucose 1-phosphate transport via phosphate antiport, periplasmatic (F1PPtpp)
   L-Fucose 1-phosphate [periplasm] + 2 phosphate [cytosol] <=> L-Fucose 1-phosphate [cytosol] + 2 phosphate [periplasm]

151. L-fucose diffusion extracellular to periplasm (FUC_Ltex)
   L-fucose [extracellular space] <=> L-fucose [periplasm]

152. L-fucose transport via proton symport (2 per proton), periplasmatic (FUCt2_1pp)
   2 L-fucose [periplasm] + H+ [periplasm] <=> 2 L-fucose [cytosol] + H+ [cytosol]

153. Fumarate diffusion extracellular to periplasm (FUMtex)
   Fumarate [extracellular space] <=> Fumarate [periplasm]

154. Fumarate transport via proton symport (2 H), periplasmatic (FUMt2_2pp)
   Fumarate [periplasm] + 2 H+ [periplasm] => Fumarate [cytosol] + 2 H+ [cytosol]

155. fumarate reversible transport via symport, periplasmatic (FUMt2rpp)
   Fumarate [periplasm] + H+ [periplasm] <=> Fumarate [cytosol] + H+ [cytosol]

156. D-Glucose 6-phosphate diffusion extracellular to periplasm (G6Ptex)
   D-Glucose 6-phosphate [extracellular space] <=> D-Glucose 6-phosphate [periplasm]

157. Glucose-6-phosphate transport via phosphate antiport, periplasmatic (G6Pt6_2pp)
   D-Glucose 6-phosphate [periplasm] + 2 phosphate [cytosol] => D-Glucose 6-phosphate [cytosol] + 2 phosphate [periplasm]

158. D-Galactonate diffusion extracellular to periplasm (GALCTN_Dtex)
   D-Galactonate [extracellular space] <=> D-Galactonate [periplasm]

159. D-galactonate transport via proton symport, reversible, periplasmatic (GALCTNt2rpp)
   D-Galactonate [periplasm] + H+ [periplasm] <=> D-Galactonate [cytosol] + H+ [cytosol]

160. D-Galactarate diffusion extracellular to periplasm (GALCT_Dtex)
   D-Galactarate [extracellular space] <=> D-Galactarate [periplasm]

161. galactarate transport in via proton symport, periplasmatic (GALACtpp)
   D-Galactarate [periplasm] + H+ [periplasm] <=> D-Galactarate [cytosol] + H+ [cytosol]

162. galactitol diffusion extracellular to periplasm (GALTtex)
   galactitol [extracellular space] <=> galactitol [periplasm]

163. Galactitol transport via PEP:Pyr PTS, periplasmatic (GALTptspp)
   galactitol [periplasm] + Phosphoenolpyruvate [cytosol] => Galactitol 1-phosphate [cytosol] + Pyruvate [cytosol]

164. galacturonate transport in via proton symport, periplasmatic (GALURt2rpp)
   D-Galacturonate [cytosol] + H+ [cytosol] <=> D-Galacturonate [periplasm] + H+ [periplasm]

165. D-Galacturonate diffusion extracellular to periplasm (GALURtex)
   D-Galacturonate [extracellular space] <=> D-Galacturonate [periplasm]

166. D-Galactose diffusion extracellular to periplasm (GALtex)
   D-Galactose [extracellular space] <=> D-Galactose [periplasm]

167. D-galactose transport via ABC system, periplasmatic (GALabcpp), EC 3.6.3.17
   ATP [cytosol] + D-Galactose [periplasm] + H2O [cytosol] => ADP [cytosol] + D-Galactose [cytosol] + H+ [cytosol] + phosphate [cytosol]

168. D-Galactose Transport via Proton Symport, periplasmatic (GALt2_2pp)
   D-Galactose [periplasm] + 2 H+ [periplasm] <=> D-Galactose [cytosol] + 2 H+ [cytosol]

169. D-Glucosamine diffusion extracellular to periplasm (GAMtex)
   D-Glucosamine [extracellular space] <=> D-Glucosamine [periplasm]

170. D-glucosamine transport via PEP:Pyr PTS, periplasmatic (GAMptspp)
   D-Glucosamine [periplasm] + Phosphoenolpyruvate [cytosol] => D-Glucosamine 6-phosphate [cytosol] + Pyruvate [cytosol]

171. glucosamine transport (proton symport), periplasmatic (GAMt2rpp)
   D-Glucosamine [periplasm] + H+ [periplasm] <=> D-Glucosamine [cytosol] + H+ [cytosol]

172. gamma-butyrobetaine transport, periplasmatic (GBBTNtpp)
   gamma-butyrobetaine [cytosol] => gamma-butyrobetaine [periplasm]

173. glycolaldehyde diffusion extracellular to periplasm (GCALDtex)
   glycolaldehyde [extracellular space] <=> glycolaldehyde [periplasm]

174. Glycoaldehydye reversible transport, periplasmatic (GCALDtpp)
   glycolaldehyde [periplasm] <=> glycolaldehyde [cytosol]

175. D-gluconate diffusion extracellular to periplasm (GLCNtex)
   D-gluconate [extracellular space] <=> D-gluconate [periplasm]

176. D-gluconate transport via proton symport, reversible, periplasmatic (GLCNt2rpp)
   D-gluconate [periplasm] + H+ [periplasm] <=> D-gluconate [cytosol] + H+ [cytosol]

177. D-glucarate(2-) diffusion extracellular to periplasm (GLCRtex)
   D-glucarate(2-) [extracellular space] <=> D-glucarate(2-) [periplasm]

178. glucarate transport in via proton symport, periplasmatic (GLCRt2pp)
   D-glucarate(2-) [periplasm] + H+ [periplasm] <=> D-glucarate(2-) [cytosol] + H+ [cytosol]

179. D-glucuronate diffusion extracellular to periplasm (GLCURtex)
   D-glucuronate [extracellular space] <=> D-glucuronate [periplasm]

180. glucuronate transport in via proton symport, periplasmatic (GLCURt2rpp)
   D-glucuronate [periplasm] + H+ [periplasm] <=> D-glucuronate [cytosol] + H+ [cytosol]

181. D-glucose diffusion extracellular to periplasm (GLC_Dtex)
   D-glucose [extracellular space] <=> D-glucose [periplasm]

182. D-glucose transport via ABC system, periplasmatic (GLCabcpp), EC 3.6.3.17
   ATP [cytosol] + D-glucose [periplasm] + H2O [cytosol] => ADP [cytosol] + D-glucose [cytosol] + H+ [cytosol] + phosphate [cytosol]

183. D-glucose transport via PEP:Pyr PTS, periplasmatic (GLCptspp)
   D-glucose [periplasm] + Phosphoenolpyruvate [cytosol] => D-Glucose 6-phosphate [cytosol] + Pyruvate [cytosol]

184. D-glucose transport in via proton symport, periplasmatic (GLCt2pp)
   D-glucose [periplasm] + H+ [periplasm] => D-glucose [cytosol] + H+ [cytosol]

185. L-glutamine diffusion extracellular to periplasm (GLN_Ltex)
   L-glutamine [extracellular space] <=> L-glutamine [periplasm]

186. L-glutamine transport via ABC system, periplasmatic (GLNabcpp), EC 3.6.3.21
   ATP [cytosol] + L-glutamine [periplasm] + H2O [cytosol] => ADP [cytosol] + L-glutamine [cytosol] + H+ [cytosol] + phosphate [cytosol]

187. L-glutamate diffusion extracellular to periplasm (GLU_Ltex)
   L-glutamate [extracellular space] <=> L-glutamate [periplasm]

188. L-glutamate transport via ABC system, periplasmatic (GLUabcpp), EC 3.6.3.21
   ATP [cytosol] + L-glutamate [periplasm] + H2O [cytosol] => ADP [cytosol] + L-glutamate [cytosol] + H+ [cytosol] + phosphate [cytosol]

189. L-glutamate transport via proton symport, reversible, periplasmatic (GLUt2rpp)
   L-glutamate [periplasm] + H+ [periplasm] <=> L-glutamate [cytosol] + H+ [cytosol]

190. Major Facilitator (Mfs) Tcdb:2.A.18.6.3, periplasmatic (r1144pp)
   L-glutamate [periplasm] + Sodium [periplasm] => L-glutamate [cytosol] + Sodium [cytosol]

191. Glycyl-L-asparagine diffusion extracellular to periplasm (GLYASNtex)
   Glycyl-L-asparagine [extracellular space] <=> Glycyl-L-asparagine [periplasm]

192. Glycyl-L-asparagine transport via ABC system, periplasmatic (GLYASNabcpp)
   ATP [cytosol] + Glycyl-L-asparagine [periplasm] + H2O [cytosol] => ADP [cytosol] + Glycyl-L-asparagine [cytosol] + H+ [cytosol] + phosphate [cytosol]

193. Glycyl-L-aspartate diffusion extracellular to periplasm (GLYASPtex)
   Glycyl-L-aspartate [extracellular space] <=> Glycyl-L-aspartate [periplasm]

194. Glycyl-L-aspartate transport via ABC system, periplasmatic (GLYASPabcpp)
   ATP [cytosol] + Glycyl-L-aspartate [periplasm] + H2O [cytosol] => ADP [cytosol] + Glycyl-L-aspartate [cytosol] + H+ [cytosol] + phosphate [cytosol]

195. glycine betaine diffusion extracellular to periplasm (GLYBtex)
   glycine betaine [extracellular space] <=> glycine betaine [periplasm]

196. Glycine betaine transport via ABC system, periplasmatic (GLYBabcpp)
   ATP [cytosol] + glycine betaine [periplasm] + H2O [cytosol] => ADP [cytosol] + glycine betaine [cytosol] + H+ [cytosol] + phosphate [cytosol]

197. Glycerol 3-phosphate diffusion extracellular to periplasm (GLYC3Ptex)
   Glycerol 3-phosphate [extracellular space] <=> Glycerol 3-phosphate [periplasm]

198. sn-Glycerol 3-phosphate transport via ABC system, periplasmatic (GLYC3Pabcpp), EC 3.6.3.20
   ATP [cytosol] + Glycerol 3-phosphate [periplasm] + H2O [cytosol] => ADP [cytosol] + Glycerol 3-phosphate [cytosol] + H+ [cytosol] + phosphate [cytosol]

199. glycerol-3-phosphate transport in via proton symport irreversible, periplasmatic (GLYC3Ptipp)
   Glycerol 3-phosphate [periplasm] + H+ [periplasm] => Glycerol 3-phosphate [cytosol] + H+ [cytosol]